Lactobacillus rhamnosus strain Lrh28 (Tjmoutinho/Lactobacillus): Purine metabolism
Organism: Lacticaseibacillus rhamnosus
52 reactions and 39 genes.
The model file names no subsystems; reactions are grouped by the subsystem or pathway that their identifiers have in BiGG, VMH, KEGG or MetaCyc, so a group may be only a fragment of its pathway.

1. ATP phosphohydrolase (protein-secreting) (rxn00062_c), EC 3.6.1.15, 3.6.1.3, 3.6.1.5
   H2O + ATP => ADP + Phosphate + H+  (cytosol)
   Genes: 47715_._158_._peg_._1422 or 47715_._158_._peg_._810

2. guanosine-3',5'-bis(diphosphate) 3'-diphosphohydrolase (rxn00242_c), EC 3.1.7.2
   H2O + Guanosine 3',5'-bis(diphosphate) => PPi + GDP  (cytosol)
   Genes: 47715_._158_._peg_._671

3. ATP:AMP phosphotransferase (rxn00097_c), EC 2.7.4.3
   ATP + AMP + H+ <=> 2 ADP  (cytosol)
   Genes: 47715_._158_._peg_._2470

4. 2'-Deoxyguanosine 5'-triphosphate:oxydized-thioredoxin 2'-oxidoreductase (rxn05234_c), EC 1.17.4.2
   GTP + trdrd => H2O + dGTP + trdox  (cytosol)
   Genes: 47715_._158_._peg_._1266

5. ATP:dGDP phosphotransferase (rxn01353_c), EC 2.7.4.6
   ATP + dGDP <=> ADP + dGTP  (cytosol)
   Genes: 47715_._158_._peg_._82

6. ATP:deoxyguanosine 5'-phosphotransferase (rxn01444_c), EC 2.7.1.113
   ATP + Deoxyguanosine <=> ADP + H+ + dGMP  (cytosol)
   Genes: (47715_._158_._peg_._1975 and 47715_._158_._peg_._1975) or 47715_._158_._peg_._1975

7. ATP:(d)GMP phosphotransferase (rxn01509_c), EC 2.7.4.12, 2.7.4.8
   ATP + H+ + dGMP <=> ADP + dGDP  (cytosol)
   Genes: 47715_._158_._peg_._1640 or 47715_._158_._peg_._1640

8. 5-phosphoribosylamine:diphosphate phospho-alpha-D-ribosyltransferase (glutamate-amidating) (rxn00790_c), EC 2.4.2.14
   H2O + L-Glutamine + PRPP => PPi + L-Glutamate + H+ + 5-Phosphoribosylamine  (cytosol)
   Genes: 47715_._158_._peg_._597 or 47715_._158_._peg_._1313

9. 5-Phospho-D-ribosylamine:glycine ligase (ADP-forming) (rxn02895_c), EC 6.3.4.13
   ATP + Glycine + 5-Phosphoribosylamine => ADP + Phosphate + H+ + GAR  (cytosol)
   Genes: 47715_._158_._peg_._601

10. 10-Formyltetrahydrofolate:5'-phosphoribosylglycinamide formyltransferase (rxn03004_c), EC 2.1.2.2
   10-Formyltetrahydrofolate + GAR <=> H+ + Tetrahydrofolate + N-Formyl-GAR  (cytosol)
   Genes: 47715_._158_._peg_._599 or 47715_._158_._peg_._599

11. 10-Formyltetrahydrofolate:5'-phosphoribosyl-5-amino-4-imidazolecarboxamide formyltransferase (rxn03137_c), EC 2.1.2.3
   10-Formyltetrahydrofolate + AICAR <=> Tetrahydrofolate + FAICAR  (cytosol)
   Genes: 47715_._158_._peg_._600 and 47715_._158_._peg_._600

12. IMP 1,2-hydrolase (decyclizing) (rxn00832_c), EC 2.1.2.3, 3.5.4.10
   H2O + IMP <=> FAICAR  (cytosol)
   Genes: 47715_._158_._peg_._600 and 47715_._158_._peg_._600

13. 5'-Phosphoribosylformylglycinamide:L-glutamine amido-ligase (ADP-forming) (rxn03084_c), EC 6.3.5.3
   H2O + ATP + L-Glutamine + N-Formyl-GAR => ADP + Phosphate + L-Glutamate + H+ + 5'-Phosphoribosylformylglycinamidine  (cytosol)
   Genes: 47715_._158_._peg_._594 and 47715_._158_._peg_._595 and 47715_._158_._peg_._596

14. 2-(Formamido)-N1-(5-phosphoribosyl)acetamidine cyclo-ligase (ADP-forming) (rxn02937_c), EC 6.3.3.1
   ATP + 5'-Phosphoribosylformylglycinamidine <=> ADP + Phosphate + H+ + AIR  (cytosol)
   Genes: 47715_._158_._peg_._598 or 47715_._158_._peg_._598

15. ATP:GDP phosphotransferase (rxn00237_c), EC 2.7.4.6
   ATP + GDP <=> ADP + GTP  (cytosol)
   Genes: 47715_._158_._peg_._82

16. guanosine:phosphate alpha-D-ribosyltransferase (rxn01548_c), EC 2.4.2.1, 2.4.2.15
   Phosphate + Guanosine <=> Guanine + Ribose 1-phosphate  (cytosol)
   Genes: 47715_._158_._peg_._218

17. GMP:diphosphate 5-phospho-alpha-D-ribosyltransferase (rxn00915_c), EC 2.4.2.22, 2.4.2.7, 2.4.2.8
   PRPP + Guanine => PPi + H+ + GMP  (cytosol)
   Genes: 47715_._158_._peg_._1731

18. inosine-5'-phosphate:NADP+ oxidoreductase (aminating) (rxn00837_c), EC 1.6.6.8, 1.7.1.7
   NADPH + 2 H+ + GMP => NADP + NH3 + IMP  (cytosol)
   Genes: 47715_._158_._peg_._2201

19. IMP:L-aspartate ligase (GDP-forming) (rxn00838_c), EC 6.3.4.4
   GTP + L-Aspartate + IMP => Phosphate + GDP + 2 H+ + Adenylosuccinate  (cytosol)
   Genes: 47715_._158_._peg_._1276

20. N6-(1,2-dicarboxyethyl)AMP AMP-lyase (fumarate-forming) (rxn00800_c), EC 4.3.2.2
   Adenylosuccinate <=> AMP + Fumarate  (cytosol)
   Genes: 47715_._158_._peg_._1335 or 47715_._158_._peg_._1335

21. 1-(5'-Phosphoribosyl)-5-amino-4-(N-succinocarboxamide)-imidazole AMP-lyase (rxn03136_c), EC 4.3.2.2
   SAICAR <=> H+ + Fumarate + AICAR  (cytosol)
   Genes: 47715_._158_._peg_._1335 or 47715_._158_._peg_._1335

22. IMP:NAD+ oxidoreductase (rxn00834_c), EC 1.1.1.205
   H2O + NAD + IMP <=> NADH + H+ + XMP  (cytosol)
   Genes: 47715_._158_._peg_._965

23. ATP:GMP phosphotransferase (rxn00239_c), EC 2.7.4.8
   ATP + H+ + GMP <=> ADP + GDP  (cytosol)
   Genes: 47715_._158_._peg_._1640 or 47715_._158_._peg_._1640

24. Deoxyguanosine:orthophosphate ribosyltransferase (rxn01446_c), EC 2.4.2.1, 2.4.2.4
   Phosphate + Deoxyguanosine <=> Guanine + deoxyribose-1-phosphate  (cytosol)
   Genes: 47715_._158_._peg_._218

25. Guanine aminohydrolase (rxn01225_c), EC 3.5.4.3
   H2O + H+ + Guanine => NH3 + XAN  (cytosol)
   Genes: 47715_._158_._peg_._1350 or 47715_._158_._peg_._2737

26. XMP:pyrophosphate phosphoribosyltransferase (rxn01544_c), EC 2.4.2.22, 2.4.2.8
   PRPP + XAN => PPi + H+ + XMP  (cytosol)
   Genes: 47715_._158_._peg_._1731 or 47715_._158_._peg_._1332

27. Xanthosine:orthophosphate ribosyltransferase (rxn01649_c), EC 2.4.2.-, 2.4.2.1
   Phosphate + Xanthosine <=> XAN + Ribose 1-phosphate  (cytosol)
   Genes: 47715_._158_._peg_._218

28. inosine:phosphate alpha-D-ribosyltransferase (rxn01358_c), EC 2.4.2.1, 2.4.2.15
   Phosphate + Inosine <=> HYXN + Ribose 1-phosphate  (cytosol)
   Genes: 47715_._158_._peg_._218

29. IMP:diphosphate phospho-D-ribosyltransferase (rxn00836_c), EC 2.4.2.8
   PRPP + HYXN => PPi + H+ + IMP  (cytosol)
   Genes: 47715_._158_._peg_._1731

30. Deoxyinosine:orthophosphate ribosyltransferase (rxn01985_c), EC 2.4.2.1, 2.4.2.4
   Phosphate + Deoxyinosine <=> HYXN + deoxyribose-1-phosphate  (cytosol)
   Genes: 47715_._158_._peg_._218

31. Deoxyadenosine:orthophosphate ribosyltransferase (rxn01859_c), EC 2.4.2.1
   Phosphate + Deoxyadenosine <=> Adenine + deoxyribose-1-phosphate  (cytosol)
   Genes: 47715_._158_._peg_._218

32. AMP:diphosphate phospho-D-ribosyltransferase (rxn00139_c), EC 2.4.2.7, 2.4.2.8
   PRPP + Adenine => PPi + AMP + H+  (cytosol)
   Genes: 47715_._158_._peg_._2314

33. Adenosine:phosphate alpha-D-ribosyltransferase (rxn01138_c), EC 2.4.2.1
   Phosphate + Adenosine <=> Adenine + Ribose 1-phosphate  (cytosol)
   Genes: 47715_._158_._peg_._218

34. urate-3-ribonucleoside:phosphate D-ribosyltransferase (rxn06205_c), EC 2.4.2.16
   Phosphate + Urate-3-ribonucleoside <=> Urate + Ribose 1-phosphate  (cytosol)
   Genes: 47715_._158_._peg_._2738

35. 1-(5-Phosphoribosyl)-5-amino-4-carboxyimidazole:L-aspartate ligase (ADP-forming) (rxn03147_c), EC 6.3.2.6
   ATP + L-Aspartate + 5'-Phosphoribosyl-4-carboxy-5-aminoimidazole => ADP + Phosphate + H+ + SAICAR  (cytosol)
   Genes: 47715_._158_._peg_._593 or 47715_._158_._peg_._598

36. ATP:IDP phosphotransferase (rxn00515_c), EC 2.7.4.6
   ATP + IDP <=> ADP + ITP  (cytosol)
   Genes: 47715_._158_._peg_._82

37. ADPribose ribophosphohydrolase (rxn00775_c), EC 3.6.1.-, 3.6.1.13, 3.6.1.21
   H2O + ADPribose => AMP + 2 H+ + ribose-5-phosphate  (cytosol)
   Genes: 47715_._158_._peg_._2655 or 47715_._158_._peg_._767

38. ATP:deoxyadenosine 5'-phosphotransferase (rxn01508_c), EC 2.7.1.76
   ATP + Deoxyadenosine <=> ADP + H+ + dAMP  (cytosol)
   Genes: 47715_._158_._peg_._1975 and 47715_._158_._peg_._1975

39. ATP:dAMP phosphotransferase (rxn01127_c), EC 2.7.4.11, 2.7.4.3
   ATP + H+ + dAMP <=> ADP + dADP  (cytosol)
   Genes: 47715_._158_._peg_._2470

40. ATP:dADP phosphotransferase (rxn00839_c), EC 2.7.4.6
   ATP + dADP <=> ADP + dATP  (cytosol)
   Genes: 47715_._158_._peg_._82

41. 2'-Deoxyadenosine 5'-diphosphate:oxidized-thioredoxin 2'-oxidoreductase (rxn05231_c), EC 1.17.4.1
   ADP + trdrd => H2O + dADP + trdox  (cytosol)
   Genes: 47715_._158_._peg_._71 and 47715_._158_._peg_._739 and 47715_._158_._peg_._740

42. ATP:GTP 3'-diphosphotransferase (rxn00303_c), EC 2.7.6.5
   ATP + GTP <=> AMP + 2 H+ + Guanosine 5'-triphosphate,3'-diphosphate  (cytosol)
   Genes: 47715_._158_._peg_._671 or 47715_._158_._peg_._2211

43. ATP diphosphate-lyase (cyclizing; 3',5'-cyclic-AMP-forming) (rxn00065_c), EC 4.6.1.1
   ATP => PPi + H+ + cAMP  (cytosol)
   Genes: 47715_._158_._peg_._2212 or 47715_._158_._peg_._2212

44. 2',3'-Cyclic AMP 3'-nucleotidohydrolase (rxn02521_c), EC 3.1.4.16
   H2O + 2',3'-Cyclic AMP => H+ + 3'-AMP  (cytosol)
   Genes: 47715_._158_._peg_._2390

45. 2',3'-Cyclic GMP 3'-nucleotidohydrolase (rxn03483_c), EC 3.1.4.16
   H2O + 2',3'-Cyclic GMP => H+ + Gp  (cytosol)
   Genes: 47715_._158_._peg_._2390

46. ATP:adenosine 5'-phosphotransferase (rxn00134_c), EC 2.7.1.20, 2.7.1.74
   ATP + Adenosine <=> ADP + AMP + H+  (cytosol)
   Genes: 47715_._158_._peg_._649

47. 2'-Deoxyguanosine 5'-diphosphate:oxidized-thioredoxin 2'-oxidoreductase (rxn05233_c), EC 1.17.4.1
   GDP + trdrd => H2O + dGDP + trdox  (cytosol)
   Genes: 47715_._158_._peg_._71 and 47715_._158_._peg_._739 and 47715_._158_._peg_._740

48. 5-Hydroxyisourate amidohydrolase (rxn04453_c), EC 3.5.2.17
   H2O + 5-Hydroxyisourate => H+ + 5-Hydroxy-2-oxo-4-ureido-2,5-dihydro-1H-imidazole-5-carboxylate  (cytosol)
   Genes: 47715_._158_._peg_._755

49. rxn04457 (rxn04457_c)
   5-Hydroxy-2-oxo-4-ureido-2,5-dihydro-1H-imidazole-5-carboxylate => CO2 + (R)-Allantoin  (cytosol)

50. Deoxyadenosine aminohydrolase (rxn01858_c), EC 3.5.4.4
   H2O + H+ + Deoxyadenosine => NH3 + Deoxyinosine  (cytosol)
   Genes: 47715_._158_._peg_._2737

51. Adenosine aminohydrolase (rxn01137_c), EC 3.5.4.4
   H2O + H+ + Adenosine => NH3 + Inosine  (cytosol)
   Genes: 47715_._158_._peg_._2737

52. 2'-Deoxyadenosine 5'-triphosphate:oxydized-thioredoxin 2'-oxidoreductase (rxn05232_c), EC 1.17.4.2
   ATP + trdrd => H2O + dATP + trdox  (cytosol)
   Genes: 47715_._158_._peg_._1266